One subsystem of Treponema_bryantii_NK4A124_[TrebryNK4A124_FD]-draft (thh32/MiMiC2), a genome-scale metabolic model of Treponema bryantii NK4A124: 7 reactions and 3 genes.

1. L-Cysteine hydrogen-sulfide-lyase (deaminating; pyruvate-forming), EC 4.4.1.1, 4.2.1.15
   H2O + L-Cysteine -> H+ + Pyruvate + NH3 + H2S  (cytosol)
   Genes: scaffold00004_261144_259882 or scaffold00008_64523_63450 or scaffold00008_61038_59866
   KEGG R00782; MetaNetX MNXR96994

2. L-Cystine L-Cysteine-lyase (deaminating), EC 4.4.1.1, 4.2.1.15
   H2O + L-Cystine <-> Pyruvate + NH3 + Thiocysteine  (cytosol)
   Genes: scaffold00004_261144_259882 or scaffold00008_64523_63450 or scaffold00008_61038_59866
   KEGG R02408; MetaNetX MNXR96943

3. Cystathionine L-homocysteine-lyase (deaminating), EC 4.4.1.13, 4.4.1.6, 4.4.1.8
   H2O + Cystathionine -> Pyruvate + NH3 + Homocysteine  (cytosol)
   Genes: scaffold00008_61038_59866

4. Selenocystathionine L-homocysteine-lyase (deaminating), EC 4.4.1.13, 4.4.1.6, 4.4.1.8
   H2O + Selenocystathionine -> Pyruvate + NH3 + Selenohomocysteine  (cytosol)
   Genes: scaffold00008_61038_59866
   KEGG R04941; MetaNetX MNXR104316

5. S-Alkyl-L-cysteine alkylthiol-lyase (deaminating), EC 4.4.1.13, 4.4.1.6, 4.4.1.8
   H+ + H2O + S-Alkyl-L-cysteine -> Pyruvate + NH3 + Alkyl thiol  (cytosol)
   Genes: scaffold00008_61038_59866
   KEGG R02953; MetaNetX MNXR107849

6. RS-CH2-CH(NH3+)COO- thiol-lyase (deaminating), EC 4.4.1.13, 4.4.1.6, 4.4.1.8
   H+ + H2O + S-Aryl-L-cysteine -> Pyruvate + NH3 + RSH  (cytosol)
   Genes: scaffold00008_61038_59866
   KEGG R03528; MetaNetX MNXR108231

7. L-cystathionine L-homocysteine-lyase (deaminating; pyruvate-forming), EC 4.4.1.13, 4.4.1.6, 4.4.1.8
   H2O + (2R)-2-azaniumyl-4-{[(2R)-2-azaniumyl-2-carboxylatoethyl]sulfanyl}butanoate -> Pyruvate + NH3 + Homocysteine  (cytosol)
   Genes: scaffold00008_61038_59866

Subsystem: glutathione-mediated detoxification II